De Novo Triacylglycerol Biosynthesis TG(14:0/18:2(9Z,12Z)/20:4(8Z,11Z,14Z,17Z)) (SMP0064115, PW065125)

Organism: Mus musculus
Category: Metabolic

Description
A triglyceride (TG, triacylglycerol, TAG, or triacylglyceride) is an ester derived from glycerol and three fatty acids. Triglycerides are the main constituents of body fat in humans and other animals, as well as vegetable fat. They are also present in the blood to enable the bidirectional transference of adipose fat and blood glucose from the liver, and are a major component of human skin oils (Wikipedia). De novo biosynthesis of triglycerides is also known as the phosphatidic acid pathway, and it is mainly associated with the liver and adipose tissue. All membrane-localized enzymes are coloured dark green in the image. First, dihydroxyacetone phosphate (or glycerone phosphate) from glycolysis is used by the cytosolic enzyme glycerol-3-phosphate dehydrogenase [NAD(+)] to synthesize sn-glycerol 3-phosphate. Second, the mitochondrial outer membrane enzyme glycerol-3-phosphate acyltransferase esterifies an acyl-group to the sn-1 position of sn-glycerol 3-phosphate to form 1-acyl-sn-glycerol 3-phosphate (lysophosphatidic acid or LPA). The next three steps are localized to the endoplasmic reticulum membrane. The enzyme 1-acyl-sn-glycerol-3-phosphate acyltransferase converts LPA into phosphatidic acid (1,2-diacyl-sn-glycerol 3-phosphate) by esterifying an acyl-group to the sn-2 position of the glycerol backbone. Next, magnesium-dependent phosphatidate phosphatase catalyzes the conversion of phosphatidic acid into diacylglycerol. Last, the enzyme diacylglycerol O-acyltransferase synthesizes triacylglycerol from diacylglycerol and a fatty acyl-CoA.

Proteins
Diacylglycerol O-acyltransferase 1 (Dgat1, Q9Z2A7); Glycerol-3-phosphate acyltransferase 1, mitochondrial (Gpam, Q61586); Phosphatidate phosphatase LPIN1 (Lpin1, Q91ZP3); 1-acyl-sn-glycerol-3-phosphate acyltransferase beta (Agpat2, Q8K3K7); Glycerol-3-phosphate dehydrogenase [NAD(+)], cytoplasmic (Gpd1, P13707)

Metabolites
Coenzyme A; DG(14:0/18:2(9Z,12Z)/0:0); Dihydroxyacetone phosphate; Eicosatetraenoyl-CoA; Glycerol 3-phosphate; Hydrogen Ion; LPA(14:0/0:0); Linoleoyl-CoA; NAD; NADH; PA(14:0/18:2(9Z,12Z)); Phosphate; TG(14:0/18:2(9Z,12Z)/20:4(8Z,11Z,14Z,17Z)); Tetradecanoyl-CoA; Water

Steps
1. NADH + Dihydroxyacetone phosphate + Hydrogen Ion => NAD + Glycerol 3-phosphate; enzyme: Glycerol-3-phosphate dehydrogenase [NAD(+)], cytoplasmic (Gpd1)
2. Tetradecanoyl-CoA + Glycerol 3-phosphate => Coenzyme A + LPA(14:0/0:0); enzyme: Glycerol-3-phosphate acyltransferase 1, mitochondrial (Gpam)
3. Transport: LPA(14:0/0:0) [Mitochondrial Outer Membrane] => LPA(14:0/0:0) [Endoplasmic Reticulum Membrane]
4. Linoleoyl-CoA + LPA(14:0/0:0) => Coenzyme A + PA(14:0/18:2(9Z,12Z)); enzyme: 1-acyl-sn-glycerol-3-phosphate acyltransferase beta (Agpat2)
5. Water + PA(14:0/18:2(9Z,12Z)) => DG(14:0/18:2(9Z,12Z)/0:0) + Phosphate; enzyme: Phosphatidate phosphatase LPIN1 (Lpin1)
6. DG(14:0/18:2(9Z,12Z)/0:0) + Eicosatetraenoyl-CoA => TG(14:0/18:2(9Z,12Z)/20:4(8Z,11Z,14Z,17Z)) + Coenzyme A; enzyme: Diacylglycerol O-acyltransferase 1 (Dgat1)

Linked pathways
Glycolysis via Dihydroxyacetone phosphate